Non-homologous end-joining - Pseudomonas aeruginosa LES431
KEGG pathway pael03450
Organism: Pseudomonas aeruginosa LES431 (Prokaryotes > Bacteria > other Gammaproteobacteria > Pseudomonas)
Derived from the reference map by orthology, which does not show that the pathway is active here.
Class: Genetic Information Processing > Replication and repair

Nonhomologous end joining (NHEJ) eliminates DNA double-strand breaks (DSBs) by direct ligation. NHEJ involves binding of the KU heterodimer to double-stranded DNA ends, recruitment of DNA-PKcs (MRX complex in yeast), processing of ends, and recruitment of the DNA ligase IV (LIG4)-XRCC4 complex, which brings about ligation. A recent study shows that bacteria accomplish NHEJ using just two proteins (Ku and DNA ligase), whereas eukaryotes require many factors. NHEJ repairs DSBs at all stages of the cell cycle, bringing about the ligation of two DNA DSBs without the need for sequence homology, and so is error-prone.

Genes:
- T223_16225: DNA repair protein [K10979]
- ligD (T223_16290): ATP-dependent DNA ligase [K01971; EC 6.5.1.1]
